One subsystem of Path2Models BMID000000142729, a genome-scale metabolic model of Mycobacterium canettii CIPT 140070008: 2 reactions and 3 genes.
The model assigns no subsystems; reactions are grouped by the KEGG pathway of their KEGG reaction, so a group may be only a fragment of its pathway. Arrows are two-way because the pipeline did not curate directions.

1. retinol:NAD+ oxidoreductase, EC 1.1.1.1, 1.1.1.105
   H(+) + NADH(2-) + retinal <-> all-trans-retinol + NAD(+)  (intracellular)
   Genes: BN43_20196 or BN43_31002 or BN43_60078
   KEGG R02124

2. retinol: NADP+ oxidoreductase, EC 1.1.1.-, 1.1.1.105, 1.1.1.300
   H(+) + retinal + NADPH <-> all-trans-retinol + NADP(+)  (intracellular)
   Genes: BN43_20196 or BN43_31002 or BN43_60078
   KEGG R08379

Genes: BN43_20196, BN43_31002, BN43_60078

Subsystem: Retinol metabolism